Ascorbate and aldarate metabolism in Escherichia coli
Subsystem of Escherichia_coli (ChildrenGutMicrobialGEMs), a genome-scale metabolic model of Escherichia coli. It holds 6 reactions.

- D-Mucic acid -> H2O + 5-Dehydro-4-deoxy-D-glucarate in the cytosol. D-galactarate hydro-lyase (EC 4.2.1.42), no gene assigned.
- 5-Dehydro-4-deoxy-D-glucarate <-> Pyruvate + Tartronate semialdehyde in the cytosol. 5-Dehydro-4-deoxy-D-glucarate tartronate-semialdehyde-lyase (EC 4.1.2.20), no gene assigned.
- Pyruvate + Tartronate semialdehyde <-> 2-Dehydro-3-deoxy-D-glucarate in the cytosol. rxn02346 (EC 4.1.2.20), no gene assigned.
- D-Glucarate -> H2O + 2-Dehydro-3-deoxy-D-glucarate in the cytosol. D-glucarate hydro-lyase (EC 4.2.1.40), no gene assigned.
- D-Glucarate -> H2O + 5-Dehydro-4-deoxy-D-glucarate in the cytosol. D-Glucarate hydro-lyase (EC 4.2.1.40), no gene assigned.
- H2O + L-Ascorbate 6-phosphate -> 3-keto-L-gulonate-6-phosphate in the cytosol. L-ascorbate 6-phosphate lactonase (EC 3.1.1.-), no gene assigned.